Glycerophospholipid metabolism in Salmonella enterica subsp enterica serovar Agona str 64 H 00 (part 2 of 2)
Subsystem of AGORA2 Salmonella enterica subsp enterica serovar Agona str 64 H 00, a genome-scale metabolic model of Salmonella enterica subsp enterica serovar Agona str 64 H 00, version 2.01. It holds 206 reactions and 67 genes.

105. anteisoheptadecanoyl-phosphatidylserine decarboxylase (PSDAI17), EC 4.1.1.65
   H+ + Phosphatidylserine (14-methyl-hexadecanoyl, anteiso-C17) -> CO2 + Phosphatidylethanolamine (14-methyl-hexadecanoyl, anteiso-C17)  (cytosol)
   Genes: SA64_RS13005
   MetaNetX MNXR28690

106. isotetradecanoyl-glycerol-3-phosphate O-acyltransferase (G3PATI14), EC 2.3.1.15
   Glycerol 3-phosphate + H+ + fa1coa,Iso-C14:0 CoA Isotetradecanoyl-CoA -> 1-isotetradecanoyl-sn-glycerol 3-phosphate (12-methyl-tridecanoyl, iso-C14) + CoA  (cytosol)
   Genes: (SA64_RS21970 or WP_001272784.1) or (SA64_RS19690 and SA64_RS26185)
   MetaNetX MNXR28664

107. isotetradecanoyl-1-acylglycerol-3-phosphate O-acyltransferase (ACOAAGPATI14), EC 2.3.1.51
   1-isotetradecanoyl-sn-glycerol 3-phosphate (12-methyl-tridecanoyl, iso-C14) + fa1coa,Iso-C14:0 CoA Isotetradecanoyl-CoA -> CoA + H+ + 1,2-diisotetradecanoyl-sn-glycerol 3-phosphate (12-methyl-tridecanoyl, iso-C14)  (cytosol)
   Genes: SA64_RS07170 or WP_000965730.1
   MetaNetX MNXR28673

108. isotetradecanoyl-phosphatidate cytidylyltransferase (DASYNI14), EC 2.7.7.41
   CTP + H+ + 1,2-diisotetradecanoyl-sn-glycerol 3-phosphate (12-methyl-tridecanoyl, iso-C14) -> CDP-1,2-diisotetradecanoylglycerol (12-methyl-tridecanoyl, iso-C14) + Diphosphate  (cytosol)
   Genes: SA64_RS26660 or WP_000922422.1
   MetaNetX MNXR80503

109. isotetradecanoyl-CDPdiacylglycerolsn-glycerol-3-phosphate 3-phosphatidyltransferase (PGSAI14), EC 2.7.8.5
   CDP-1,2-diisotetradecanoylglycerol (12-methyl-tridecanoyl, iso-C14) + Glycerol 3-phosphate -> CMP + H+ + Phosphatidylglycerophosphate (12-methyltridecanoyl, iso-C14)  (cytosol)
   Genes: SA64_RS17785 or WP_001160192.1
   MetaNetX MNXR28718

110. isotetradecanoyl-Phosphatidylglycerophosphate phosphohydrolase (PGPPI14), EC 3.1.3.27
   H2O + Phosphatidylglycerophosphate (12-methyltridecanoyl, iso-C14) -> Phosphatidylglycerol (12-methyltridecanoyl, iso-C14) + phosphate  (cytosol)
   Genes: (WP_000154063.1 or SA64_RS10535) or (SA64_RS16715 or WP_000948651.1)
   MetaNetX MNXR28724

111. isotetradecanoyl-CDPdiacylglycerol-serine O-phosphatidyltransferase (PSSAI14), EC 2.7.8.8
   CDP-1,2-diisotetradecanoylglycerol (12-methyl-tridecanoyl, iso-C14) + L-serine -> CMP + H+ + Phosphatidylserine (12-methyl-tridecanoyl, iso-C14)  (cytosol)
   Genes: SA64_RS16400
   MetaNetX MNXR28685

112. isotetradecanoyl-phosphatidylserine decarboxylase (PSDI14), EC 4.1.1.65
   H+ + Phosphatidylserine (12-methyl-tridecanoyl, iso-C14) -> CO2 + Phosphatidylethanolamine (12-methyl-tridecanoyl, iso-C14)  (cytosol)
   Genes: SA64_RS13005
   MetaNetX MNXR28691

113. isopentadecanoyl-glycerol-3-phosphate O-acyltransferase (G3PATI15), EC 2.3.1.15
   Glycerol 3-phosphate + H+ + fa3coa,Iso-C15:0 CoA Isopentadecanoyl-CoA -> 1-isopentadecanoyl-sn-glycerol 3-phosphate (13-methyl-tetradecanoyl, iso-C15) + CoA  (cytosol)
   Genes: (SA64_RS21970 or WP_001272784.1) or (SA64_RS19690 and SA64_RS26185)
   MetaNetX MNXR28665

114. isopentadecanoyl-1-acylglycerol-3-phosphate O-acyltransferase (ACOAAGPATI15), EC 2.3.1.51
   1-isopentadecanoyl-sn-glycerol 3-phosphate (13-methyl-tetradecanoyl, iso-C15) + fa3coa,Iso-C15:0 CoA Isopentadecanoyl-CoA -> CoA + H+ + 1,2-diisopentadecanoyl-sn-glycerol 3-phosphate (13-methyl-tetradecanoyl, iso-C15)  (cytosol)
   Genes: SA64_RS07170 or WP_000965730.1
   MetaNetX MNXR28674

115. isopentadecanoyl-phosphatidate cytidylyltransferase (DASYNI15), EC 2.7.7.41
   CTP + H+ + 1,2-diisopentadecanoyl-sn-glycerol 3-phosphate (13-methyl-tetradecanoyl, iso-C15) -> CDP-1,2-diisopentadecanoylglycerol (13-methyl-tetradecanoyl, iso-C15) + Diphosphate  (cytosol)
   Genes: WP_000922422.1 or SA64_RS26660
   MetaNetX MNXR80504

116. isopentadecanoyl-CDPdiacylglycerolsn-glycerol-3-phosphate 3-phosphatidyltransferase (PGSAI15), EC 2.7.8.5
   CDP-1,2-diisopentadecanoylglycerol (13-methyl-tetradecanoyl, iso-C15) + Glycerol 3-phosphate -> CMP + H+ + Phosphatidylglycerophosphate (13-methyltetradecanoyl, iso-C15)  (cytosol)
   Genes: SA64_RS17785 or WP_001160192.1
   MetaNetX MNXR28719

117. isopentadecanoyl-Phosphatidylglycerophosphate phosphohydrolase (PGPPI15), EC 3.1.3.27
   H2O + Phosphatidylglycerophosphate (13-methyltetradecanoyl, iso-C15) -> Phosphatidylglycerol (13-methyltetradecanoyl, iso-C15) + phosphate  (cytosol)
   Genes: (SA64_RS10535 or WP_000154063.1) or (SA64_RS16715 or WP_000948651.1)
   MetaNetX MNXR28725

118. isopentadecanoyl-CDPdiacylglycerol-serine O-phosphatidyltransferase (PSSAI15), EC 2.7.8.8
   CDP-1,2-diisopentadecanoylglycerol (13-methyl-tetradecanoyl, iso-C15) + L-serine -> CMP + H+ + Phosphatidylserine (13-methyl-tetradecanoyl, iso-C15)  (cytosol)
   Genes: SA64_RS16400
   MetaNetX MNXR28686

119. isopentadecanoyl-phosphatidylserine decarboxylase (PSDI15), EC 4.1.1.65
   H+ + Phosphatidylserine (13-methyl-tetradecanoyl, iso-C15) -> CO2 + Phosphatidylethanolamine (13-methyl-tetradecanoyl, iso-C15)  (cytosol)
   Genes: SA64_RS13005
   MetaNetX MNXR28692

120. isohexadecanoyl-glycerol-3-phosphate O-acyltransferase (G3PATI16), EC 2.3.1.15
   Glycerol 3-phosphate + H+ + fa6coa,Iso-C16:0 CoA Isohexadecanoyl-CoA -> 1-isohexadecanoyl-sn-glycerol 3-phosphate (14-methyl-pentadecanoyl, iso-C16) + CoA  (cytosol)
   Genes: (WP_001272784.1 or SA64_RS21970) or (SA64_RS19690 and SA64_RS26185)
   MetaNetX MNXR28667

121. isohexadecanoyl-1-acylglycerol-3-phosphate O-acyltransferase (ACOAAGPATI16), EC 2.3.1.51
   1-isohexadecanoyl-sn-glycerol 3-phosphate (14-methyl-pentadecanoyl, iso-C16) + fa6coa,Iso-C16:0 CoA Isohexadecanoyl-CoA -> CoA + H+ + 1,2-diisohexadecanoyl-sn-glycerol 3-phosphate (14-methyl-pentadecanoyl, iso-C16)  (cytosol)
   Genes: SA64_RS07170 or WP_000965730.1
   MetaNetX MNXR28676

122. isohexadecanoyl-phosphatidate cytidylyltransferase (DASYNI16), EC 2.7.7.41
   CTP + H+ + 1,2-diisohexadecanoyl-sn-glycerol 3-phosphate (14-methyl-pentadecanoyl, iso-C16) -> CDP-1,2-diisohexadecanoylglycerol (14-methyl-pentadecanoyl, iso-C16) + Diphosphate  (cytosol)
   Genes: WP_000922422.1 or SA64_RS26660
   MetaNetX MNXR80506

123. isohexadecanoyl-CDPdiacylglycerolsn-glycerol-3-phosphate 3-phosphatidyltransferase (PGSAI16), EC 2.7.8.5
   CDP-1,2-diisohexadecanoylglycerol (14-methyl-pentadecanoyl, iso-C16) + Glycerol 3-phosphate -> CMP + H+ + Phosphatidylglycerophosphate (14-methylpentadecanoyl, iso-C16)  (cytosol)
   Genes: SA64_RS17785 or WP_001160192.1
   MetaNetX MNXR28721

124. isohexadecanoyl-Phosphatidylglycerophosphate phosphohydrolase (PGPPI16), EC 3.1.3.27
   H2O + Phosphatidylglycerophosphate (14-methylpentadecanoyl, iso-C16) -> Phosphatidylglycerol (14-methylpentadecanoyl, iso-C16) + phosphate  (cytosol)
   Genes: (SA64_RS10535 or WP_000154063.1) or (WP_000948651.1 or SA64_RS16715)
   MetaNetX MNXR28727

125. isohexadecanoyl-CDPdiacylglycerol-serine O-phosphatidyltransferase (PSSAI16), EC 2.7.8.8
   CDP-1,2-diisohexadecanoylglycerol (14-methyl-pentadecanoyl, iso-C16) + L-serine -> CMP + H+ + Phosphatidylserine (14-methyl-pentadecanoyl, iso-C16)  (cytosol)
   Genes: SA64_RS16400
   MetaNetX MNXR28688

126. isohexadecanoyl-phosphatidylserine decarboxylase (PSDI16), EC 4.1.1.65
   H+ + Phosphatidylserine (14-methyl-pentadecanoyl, iso-C16) -> CO2 + Phosphatidylethanolamine (14-methyl-pentadecanoyl, iso-C16)  (cytosol)
   Genes: SA64_RS13005
   MetaNetX MNXR28694

127. isoheptadecanoyl-glycerol-3-phosphate O-acyltransferase (G3PATI17), EC 2.3.1.15
   Glycerol 3-phosphate + fa11coa, Iso-C17:0 CoA Isoheptadecanoyl-CoA -> 1-isoheptadecanoyl-sn-glycerol 3-phosphate (15-methyl-hexadecanoyl, iso-C17) + CoA  (cytosol)
   Genes: (SA64_RS21970 or WP_001272784.1) or (SA64_RS19690 and SA64_RS26185)
   MetaNetX MNXR28662

128. isoheptadecanoyl-1-acylglycerol-3-phosphate O-acyltransferase (ACOAAGPATI17), EC 2.3.1.51
   1-isoheptadecanoyl-sn-glycerol 3-phosphate (15-methyl-hexadecanoyl, iso-C17) + fa11coa, Iso-C17:0 CoA Isoheptadecanoyl-CoA -> CoA + 1,2-diisoheptadecanoyl-sn-glycerol 3-phosphate (15-methyl-hexadecanoyl, iso-C17)  (cytosol)
   Genes: SA64_RS07170 or WP_000965730.1
   MetaNetX MNXR28672

129. isoheptadecanoyl-phosphatidate cytidylyltransferase (DASYNI17), EC 2.7.7.41
   CTP + H+ + 1,2-diisoheptadecanoyl-sn-glycerol 3-phosphate (15-methyl-hexadecanoyl, iso-C17) -> CDP-1,2-diisoheptadecanoylglycerol (15-methyl-hexadecanoyl, iso-C17) + Diphosphate  (cytosol)
   Genes: SA64_RS26660 or WP_000922422.1
   MetaNetX MNXR80501

130. isoheptadecanoyl-CDPdiacylglycerolsn-glycerol-3-phosphate 3-phosphatidyltransferase (PGSAI17), EC 2.7.8.5
   CDP-1,2-diisoheptadecanoylglycerol (15-methyl-hexadecanoyl, iso-C17) + Glycerol 3-phosphate -> CMP + H+ + Phosphatidylglycerophosphate (15-methyl-hexadecanoyl, iso-C17)  (cytosol)
   Genes: WP_001160192.1 or SA64_RS17785
   MetaNetX MNXR28716

131. isoheptadecanoyl-Phosphatidylglycerophosphate phosphohydrolase (PGPPI17), EC 3.1.3.27
   H2O + Phosphatidylglycerophosphate (15-methyl-hexadecanoyl, iso-C17) -> Phosphatidylglycerol (15-methyl-hexadecanoyl, iso-C17) + phosphate  (cytosol)
   Genes: (WP_000154063.1 or SA64_RS10535) or (SA64_RS16715 or WP_000948651.1)
   MetaNetX MNXR28722

132. isoheptadecanoyl-CDPdiacylglycerol-serine O-phosphatidyltransferase (PSSAI17), EC 2.7.8.8
   CDP-1,2-diisoheptadecanoylglycerol (15-methyl-hexadecanoyl, iso-C17) + L-serine -> CMP + H+ + Phosphatidylserine (15-methyl-hexadecanoyl, iso-C17)  (cytosol)
   Genes: SA64_RS16400
   MetaNetX MNXR28683

133. isoheptadecanoyl-phosphatidylserine decarboxylase (PSDI17), EC 4.1.1.65
   H+ + Phosphatidylserine (15-methyl-hexadecanoyl, iso-C17) -> CO2 + Phosphatidylethanolamine (15-methyl-hexadecanoyl, iso-C17)  (cytosol)
   Genes: SA64_RS13005
   MetaNetX MNXR28689

134. Glycerol-3-Phosphate Dehydrogenase (NAD) (G3PD1), EC 1.1.1.94
   Glycerol 3-phosphate + NAD+ <-> Dihydroxyacetone phosphate + H+ + NADH  (cytosol)
   Genes: SA64_RS13870 or SA64_RS13870
   MetaNetX MNXR2438

135. Alkaline Phosphatase (ALKP), EC 3.1.3.1
   Dihydroxyacetone phosphate + H2O -> glycerone + phosphate  (cytosol)
   Genes: WP_000985574.1 or WP_000217910.1
   MetaNetX MNXR662

136. Acyl-CoA:glycerone-phosphate O-acyltransferase (GPOAT)
   Acyl coenzyme A + Dihydroxyacetone phosphate <-> 1-acylglycerone 3-phosphate(2-) + CoA + H+  (cytosol)
   Genes: SA64_RS21700 or WP_001122767.1

137. glycerol-3-phosphate dehydrogenase (NADP) (G3PD2), EC 1.1.1.94
   Glycerol 3-phosphate + NADP+ -> Dihydroxyacetone phosphate + H+ + NADPH  (cytosol)
   Genes: SA64_RS13870 or SA64_RS13870
   Rhea 11099; KEGG R00844; MetaNetX MNXR99877

138. glycerol-3-phosphate dehydrogenase (ubiquinone-8) (G3PD5), EC 1.1.99.5
   Glycerol 3-phosphate + Ubiquinone-8 -> Dihydroxyacetone phosphate + Ubiquinol-8  (cytosol)
   Genes: WP_000448178.1
   MetaNetX MNXR69074

139. glycerol-3-phosphate dehydrogenase (menaquinone-8) (G3PD6), EC 1.1.99.5
   Glycerol 3-phosphate + Menaquinone 8 -> Dihydroxyacetone phosphate + Menaquinol 8  (cytosol)
   Genes: SA64_RS14710 or (SA64_RS18070 and (WP_000667161.1 or SA64_RS18065))
   MetaNetX MNXR26706

140. glycerol-3-phosphate dehydrogenase (demethylmenaquinone-8) (G3PD7), EC 1.1.99.5
   2-Demethylmenaquinone 8 + Glycerol 3-phosphate -> 2-Demethylmenaquinol 8 + Dihydroxyacetone phosphate  (cytosol)
   Genes: SA64_RS14710 or ((SA64_RS18065 or WP_000667161.1) and SA64_RS18070)
   MetaNetX MNXR69075

141. glycerol 3 phosphate dehydrogenase FAD irreversible (G3PD8i)
   FAD + Glycerol 3-phosphate -> Dihydroxyacetone phosphate + FADH2  (cytosol)
   Genes: (WP_000667161.1 or SA64_RS18065) or SA64_RS14710 or SA64_RS18070 or WP_000448178.1

142. Phosphatidylserine syntase (n-C14:0) (PSSA140), EC 2.7.8.8
   CDP-1,2-ditetradecanoylglycerol + L-serine -> CMP + H+ + phosphatidylserine (ditetradecanoyl, n-C14:0)  (cytosol)
   Genes: SA64_RS16400
   MetaNetX MNXR69813

143. Phosphatidylserine decarboxylase (n-C14:0) (PSD140), EC 4.1.1.65
   H+ + phosphatidylserine (ditetradecanoyl, n-C14:0) -> CO2 + phosphatidylethanolamine (ditetradecanoyl, n-C14:0)  (cytosol)
   Genes: SA64_RS13005
   MetaNetX MNXR69802

144. N-Acyl-L-amino-acid amidohydrolase (ALAAH)
   N-Acyl-L-amino acid + H2O <-> R total + H+ + L-2-Amino acid  (cytosol)
   Genes: WP_001277822.1

145. CDP-choline:1-alkyl-2-acetylglycerol cholinephosphotransferase (CDPCCPT)
   1-Alkyl-2-acetyl-sn-glycerol + CDPcholine <-> 2-Acetyl-1-alkyl-sn-glycero-3-phosphocholine + CMP + H+  (cytosol)
   Genes: WP_000052221.1

146. 6-carboxyhexanoate-CoA ligase (CHCOAL), EC 6.2.1.14
   ATP + CoA + Pimelate -> AMP + Pimeloyl-CoA + Diphosphate  (cytosol)
   MetaNetX MNXR1141

147. diacylglycerol kinase (n-C12:0) (DAGK120), EC 2.7.1.107
   1,2-Diacyl-sn-glycerol (didodecanoyl, n-C12:0) + ATP -> ADP + H+ + 1,2-didodecanoyl-sn-glycerol 3-phosphate  (cytosol)
   Genes: SA64_RS21975 or WP_000002900.1
   MetaNetX MNXR94179

148. diacylglycerol kinase (n-C14:0) (DAGK140), EC 2.7.1.107
   1,2-Diacyl-sn-glycerol (ditetradecanoyl, n-C14:0) + ATP -> ADP + H+ + 1,2-ditetradecanoyl-sn-glycerol 3-phosphate  (cytosol)
   Genes: WP_000002900.1 or SA64_RS21975
   MetaNetX MNXR94180

149. diacylglycerol kinase (n-C14:1) (DAGK141), EC 2.7.1.107
   1,2-Diacyl-sn-glycerol (ditetradec-7-enoyl, n-C14:1) + ATP -> ADP + H+ + 1,2-ditetradec-7-enoyl-sn-glycerol 3-phosphate  (cytosol)
   Genes: WP_000002900.1 or SA64_RS21975
   MetaNetX MNXR94181

150. diacylglycerol kinase (n-C16:0) (DAGK160), EC 2.7.1.107
   1,2-Diacyl-sn-glycerol (dihexadecanoyl, n-C16:0) + ATP -> ADP + H+ + 1,2-dihexadecanoyl-sn-glycerol 3-phosphate  (cytosol)
   Genes: WP_000002900.1 or SA64_RS21975
   MetaNetX MNXR82117

151. diacylglycerol kinase (n-C16:1) (DAGK161), EC 2.7.1.107
   1,2-Diacyl-sn-glycerol (dihexadec-9-enoyl, n-C16:1) + ATP -> ADP + H+ + 1,2-dihexadec-9-enoyl-sn-glycerol 3-phosphate  (cytosol)
   Genes: WP_000002900.1 or SA64_RS21975
   MetaNetX MNXR94182

152. diacylglycerol kinase (n-C18:0) (DAGK180), EC 2.7.1.107
   1,2-Diacyl-sn-glycerol (dioctadecanoyl, n-C18:0) + ATP -> ADP + H+ + 1,2-dioctadecanoyl-sn-glycerol 3-phosphate  (cytosol)
   Genes: SA64_RS21975 or WP_000002900.1
   MetaNetX MNXR94183

153. diacylglycerol kinase (n-C18:1) (DAGK181), EC 2.7.1.107
   1,2-Diacyl-sn-glycerol (dioctadec-11-enoyl, n-C18:1) + ATP -> ADP + H+ + 1,2-dioctadec-11-enoyl-sn-glycerol 3-phosphate  (cytosol)
   Genes: SA64_RS21975 or WP_000002900.1
   MetaNetX MNXR94184

154. Ethanolamine-Phosphate Cytidylyltransferase (EPCTX), EC 2.7.7.14
   (2-Aminoethyl)phosphonate + CTP + H+ -> CMP-2-aminoethylphosphonate + Diphosphate  (cytosol)
   Genes: SA64_RS11590

155. Glycerophosphodiester Phosphodiesterase (Glycerophosphocholine) (GPDDA1), EC 3.1.4.2, 3.1.4.46
   sn-Glycero-3-phosphocholine + H2O -> Choline + Glycerol 3-phosphate + H+  (cytosol)
   Genes: (WP_000858952.1 or WP_000073548.1 or SA64_RS14580) or SA64_RS18080
   Rhea 16064; KEGG R01030; MetaNetX MNXR100410

156. Choline dehydrogenase (NADP) (CHOLDH)
   Choline + NADP+ <-> betaine aldehyde + H+ + NADPH  (cytosol)
   Genes: SA64_RS26830 or SA64_RS23470 or SA64_RS16905 or WP_000864936.1 or WP_000152567.1

157. Phosphatidylcholine:Sterol O-Acyltransferase (HMR_0634), EC 2.3.1.43
   cholesterol + Phosphatidylcholine -> lysophosphatidylcholine + cholesterol ester  (cytosol)
   Genes: WP_000118931.1 or SA64_RS26335
   Rhea 21207; KEGG R02114

158. Lysolecithin 2,3-acylmutase (LPCHOL23AM)
   2-Acyl-Sn-Glycero-3-Phosphocholine <-> lysophosphatidylcholine  (cytosol)
   Genes: SA64_RS15120 or WP_000071169.1

159. anteisoheptadecanoyl-Diacylglycerol kinase (IAHDGK), EC 2.7.1.107
   1,2-Dianteisoheptadecanoyl-sn-glycerol + ATP -> ADP + H+ + 1,2-dianteisoheptadecanoyl-sn-glycerol 3-phosphate (14-methyl-hexadecanoyl, anteiso-C17)  (cytosol)
   Genes: SA64_RS21975 or WP_000002900.1
   MetaNetX MNXR28711

160. anteisopentadecanoyl-Diacylglycerol kinase (IAPDGK), EC 2.7.1.107
   1,2-Dianteisopentadecanoyl-sn-glycerol + ATP -> ADP + H+ + 1,2-dianteisopentadecanoyl-sn-glycerol 3-phosphate (12-methyl-tetradecanoyl, anteiso-C15)  (cytosol)
   Genes: WP_000002900.1 or SA64_RS21975
   MetaNetX MNXR28714

161. isoheptadecanoyl-Diacylglycerol kinase (IHDGK), EC 2.7.1.107
   1,2-Diisoheptadecanoyl-sn-glycerol + ATP -> ADP + H+ + 1,2-diisoheptadecanoyl-sn-glycerol 3-phosphate (15-methyl-hexadecanoyl, iso-C17)  (cytosol)
   Genes: SA64_RS21975 or WP_000002900.1
   MetaNetX MNXR28710

162. isohexadecanoyl-Diacylglycerol kinase (IHXDGK), EC 2.7.1.107
   1,2-Diisohexadecanoyl-sn-glycerol + ATP -> ADP + H+ + 1,2-diisohexadecanoyl-sn-glycerol 3-phosphate (14-methyl-pentadecanoyl, iso-C16)  (cytosol)
   Genes: SA64_RS21975 or WP_000002900.1
   MetaNetX MNXR28715

163. isopentadecanoyl-Diacylglycerol kinase (IPDGK), EC 2.7.1.107
   1,2-Diisopentadecanoyl-sn-glycerol + ATP -> ADP + H+ + 1,2-diisopentadecanoyl-sn-glycerol 3-phosphate (13-methyl-tetradecanoyl, iso-C15)  (cytosol)
   Genes: WP_000002900.1 or SA64_RS21975
   MetaNetX MNXR28713

164. isotetradecanoyl-Diacylglycerol kinase (ITDGK), EC 2.7.1.107
   1,2-Diisotetradecanoyl-sn-glycerol + ATP -> ADP + H+ + 1,2-diisotetradecanoyl-sn-glycerol 3-phosphate (12-methyl-tridecanoyl, iso-C14)  (cytosol)
   Genes: SA64_RS21975 or WP_000002900.1
   MetaNetX MNXR28712

165. Lysophospholipase L1 (2-acylglycerophosphoethanolamine, n-C12:0) (LPLIPAL1E120), EC 3.1.1.5
   1-Acyl-sn-glycero-3-phosphoethanolamine (n-C12:0) + H2O -> laurate + sn-Glycero-3-phosphoethanolamine + H+  (cytosol)
   Genes: WP_000487685.1 or SA64_RS24815
   MetaNetX MNXR94194

166. Glycerophosphodiester phosphodiesterase (Glycerophosphoethanolamine) (GPDDA2), EC 3.1.4.46
   sn-Glycero-3-phosphoethanolamine + H2O -> Ethanolamine + Glycerol 3-phosphate + H+  (cytosol)
   Genes: (WP_000858952.1 or WP_000073548.1 or SA64_RS14580) or SA64_RS18080
   MetaNetX MNXR2803

167. Lysophospholipase L1 (2-acylglycerophosphoethanolamine, n-C14:0) (LPLIPAL1E140), EC 3.1.1.5
   1-Acyl-sn-glycero-3-phosphoethanolamine (n-C14:0) + H2O -> sn-Glycero-3-phosphoethanolamine + H+ + tetradecanoate (n-C14:0)  (cytosol)
   Genes: SA64_RS24815 or WP_000487685.1
   MetaNetX MNXR3277

168. Lysophospholipase L1 (2-acylglycerophosphoethanolamine, n-C14:1) (LPLIPAL1E141), EC 3.1.1.5
   1-Acyl-sn-glycero-3-phosphoethanolamine (n-C14:1) + H2O -> sn-Glycero-3-phosphoethanolamine + H+ + tetradecenoate (n-C14:1)  (cytosol)
   Genes: WP_000487685.1 or SA64_RS24815
   MetaNetX MNXR94195

169. Lysophospholipase L1 (2-acylglycerophosphoethanolamine, n-C16:0) (LPLIPAL1E160), EC 3.1.1.5
   1-Acyl-sn-glycero-3-phosphoethanolamine (n-C16:0) + H2O -> sn-Glycero-3-phosphoethanolamine + H+ + Hexadecanoate (n-C16:0)  (cytosol)
   Genes: SA64_RS24815 or WP_000487685.1
   MetaNetX MNXR3279

170. Lysophospholipase L1 (2-acylglycerophosphoethanolamine, n-C16:1) (LPLIPAL1E161), EC 3.1.1.5
   1-Acyl-sn-glycero-3-phosphoethanolamine (n-C16:1) + H2O -> sn-Glycero-3-phosphoethanolamine + H+ + Hexadecenoate (n-C16:1)  (cytosol)
   Genes: WP_000487685.1 or SA64_RS24815
   MetaNetX MNXR94196

171. Lysophospholipase L1 (2-acylglycerophosphoethanolamine, n-C18:0) (LPLIPAL1E180), EC 3.1.1.5
   1-Acyl-sn-glycero-3-phosphoethanolamine (n-C18:0) + H2O -> sn-Glycero-3-phosphoethanolamine + H+ + octadecanoate (n-C18:0)  (cytosol)
   Genes: SA64_RS24815 or WP_000487685.1
   MetaNetX MNXR80382

172. Lysophospholipase L1 (2-acylglycerophosphoethanolamine, n-C18:1) (LPLIPAL1E181), EC 3.1.1.5
   1-Acyl-sn-glycero-3-phosphoethanolamine (n-C18:1) + H2O -> sn-Glycero-3-phosphoethanolamine + H+ + octadecenoate (n-C18:1)  (cytosol)
   Genes: SA64_RS24815 or WP_000487685.1
   MetaNetX MNXR80383

173. Lysophospholipase L1 (2-acylglycerophosphoglycerol, n-C12:0) (LPLIPAL1G120), EC 3.1.1.5
   1-Acyl-sn-glycero-3-phosphoglycerol (n-C12:0) + H2O -> laurate + Glycerophosphoglycerol + H+  (cytosol)
   Genes: WP_000487685.1 or SA64_RS24815
   MetaNetX MNXR94197

174. Glycerophosphodiester phosphodiesterase (Glycerophosphoglycerol) (GPDDA4), EC 3.1.4.46
   Glycerophosphoglycerol + H2O -> Glycerol 3-phosphate + Glycerol + H+  (cytosol)
   Genes: (SA64_RS14580 or WP_000073548.1 or WP_000858952.1) or SA64_RS18080
   MetaNetX MNXR69183

175. Lysophospholipase L1 (2-acylglycerophosphoglycerol, n-C14:0) (LPLIPAL1G140), EC 3.1.1.5
   1-Acyl-sn-glycero-3-phosphoglycerol (n-C14:0) + H2O -> Glycerophosphoglycerol + H+ + tetradecanoate (n-C14:0)  (cytosol)
   Genes: WP_000487685.1 or SA64_RS24815
   MetaNetX MNXR94198

176. Lysophospholipase L1 (2-acylglycerophosphoglycerol, n-C14:1) (LPLIPAL1G141), EC 3.1.1.5
   1-Acyl-sn-glycero-3-phosphoglycerol (n-C14:1) + H2O -> Glycerophosphoglycerol + H+ + tetradecenoate (n-C14:1)  (cytosol)
   Genes: SA64_RS24815 or WP_000487685.1
   MetaNetX MNXR94199

177. Lysophospholipase L1 (2-acylglycerophosphoglycerol, n-C16:0) (LPLIPAL1G160), EC 3.1.1.5
   1-Acyl-sn-glycero-3-phosphoglycerol (n-C16:0) + H2O -> Glycerophosphoglycerol + H+ + Hexadecanoate (n-C16:0)  (cytosol)
   Genes: WP_000487685.1 or SA64_RS24815
   MetaNetX MNXR94200

178. Lysophospholipase L1 (2-acylglycerophosphoglycerol, n-C16:1) (LPLIPAL1G161), EC 3.1.1.5
   1-Acyl-sn-glycero-3-phosphoglycerol (n-C16:1) + H2O -> Glycerophosphoglycerol + H+ + Hexadecenoate (n-C16:1)  (cytosol)
   Genes: WP_000487685.1 or SA64_RS24815
   MetaNetX MNXR94201

179. Lysophospholipase L1 (2-acylglycerophosphoglycerol, n-C18:0) (LPLIPAL1G180), EC 3.1.1.5
   1-Acyl-sn-glycero-3-phosphoglycerol (n-C18:0) + H2O -> Glycerophosphoglycerol + H+ + octadecanoate (n-C18:0)  (cytosol)
   Genes: SA64_RS24815 or WP_000487685.1
   MetaNetX MNXR94202

180. Lysophospholipase L1 (2-acylglycerophosphoglycerol, n-C18:1) (LPLIPAL1G181), EC 3.1.1.5
   1-Acyl-sn-glycero-3-phosphoglycerol (n-C18:1) + H2O -> Glycerophosphoglycerol + H+ + octadecenoate (n-C18:1)  (cytosol)
   Genes: WP_000487685.1 or SA64_RS24815
   MetaNetX MNXR69346

181. Lysophospholipase L2 (2-acylglycerophosphotidate, n-C12:0) (LPLIPAL2A120), EC 3.1.1.5
   2-dodecanoyl-sn-glycerol 3-phosphate + H2O -> laurate + Glycerol 3-phosphate + 2 H+  (cytosol)
   Genes: SA64_RS24815 or WP_000487685.1
   MetaNetX MNXR69347

182. Lysophospholipase L2 (2-acylglycerophosphotidate, n-C14:0) (LPLIPAL2A140), EC 3.1.1.5
   2-tetradecanoyl-sn-glycerol 3-phosphate + H2O -> Glycerol 3-phosphate + 2 H+ + tetradecanoate (n-C14:0)  (cytosol)
   Genes: SA64_RS24815 or WP_000487685.1
   MetaNetX MNXR69348

183. Lysophospholipase L2 (2-acylglycerophosphotidate, n-C14:1) (LPLIPAL2A141), EC 3.1.1.5
   2-tetradec-7-enoyl-sn-glycerol 3-phosphate + H2O -> Glycerol 3-phosphate + 2 H+ + tetradecenoate (n-C14:1)  (cytosol)
   Genes: SA64_RS24815 or WP_000487685.1
   MetaNetX MNXR69349

184. Lysophospholipase L2 (2-acylglycerophosphotidate, n-C16:0) (LPLIPAL2A160), EC 3.1.1.5
   2-hexadecanoyl-sn-glycerol 3-phosphate + H2O -> Glycerol 3-phosphate + 2 H+ + Hexadecanoate (n-C16:0)  (cytosol)
   Genes: SA64_RS24815 or WP_000487685.1
   MetaNetX MNXR83224

185. Lysophospholipase L2 (2-acylglycerophosphotidate, n-C16:1) (LPLIPAL2A161), EC 3.1.1.5
   2-hexadec-9-enoyl-sn-glycerol 3-phosphate + H2O -> Glycerol 3-phosphate + 2 H+ + Hexadecenoate (n-C16:1)  (cytosol)
   Genes: WP_000487685.1 or SA64_RS24815
   MetaNetX MNXR80385

186. Lysophospholipase L2 (2-acylglycerophosphotidate, n-C18:0) (LPLIPAL2A180), EC 3.1.1.5
   2-octadecanoyl-sn-glycerol 3-phosphate + H2O -> Glycerol 3-phosphate + 2 H+ + octadecanoate (n-C18:0)  (cytosol)
   Genes: SA64_RS24815 or WP_000487685.1
   MetaNetX MNXR83225

187. Lysophospholipase L2 (2-acylglycerophosphotidate, n-C18:1) (LPLIPAL2A181), EC 3.1.1.5
   2-octadec-11-enoyl-sn-glycerol 3-phosphate + H2O -> Glycerol 3-phosphate + 2 H+ + octadecenoate (n-C18:1)  (cytosol)
   Genes: WP_000487685.1 or SA64_RS24815
   MetaNetX MNXR69352

188. Lysophospholipase L2 (2-acylglycerophosphoethanolamine, n-C12:0) (LPLIPAL2E120), EC 3.1.1.5
   2-Acyl-sn-glycero-3-phosphoethanolamine (n-C12:0) + H2O -> laurate + sn-Glycero-3-phosphoethanolamine + H+  (cytosol)
   Genes: SA64_RS24815 or WP_000487685.1
   MetaNetX MNXR94217

189. Lysophospholipase L2 (2-acylglycerophosphoethanolamine, n-C14:0) (LPLIPAL2E140), EC 3.1.1.5
   2-Acyl-sn-glycero-3-phosphoethanolamine (n-C14:0) + H2O -> sn-Glycero-3-phosphoethanolamine + H+ + tetradecanoate (n-C14:0)  (cytosol)
   Genes: SA64_RS24815 or WP_000487685.1
   MetaNetX MNXR3312

190. Lysophospholipase L2 (2-acylglycerophosphoethanolamine, n-C14:1) (LPLIPAL2E141), EC 3.1.1.5
   2-Acyl-sn-glycero-3-phosphoethanolamine (n-C14:1) + H2O -> sn-Glycero-3-phosphoethanolamine + H+ + tetradecenoate (n-C14:1)  (cytosol)
   Genes: WP_000487685.1 or SA64_RS24815
   MetaNetX MNXR94218

191. Lysophospholipase L2 (2-acylglycerophosphoethanolamine, n-C16:0) (LPLIPAL2E160), EC 3.1.1.5
   2-Acyl-sn-glycero-3-phosphoethanolamine (n-C16:0) + H2O -> sn-Glycero-3-phosphoethanolamine + H+ + Hexadecanoate (n-C16:0)  (cytosol)
   Genes: WP_000487685.1 or SA64_RS24815
   MetaNetX MNXR69370

192. Lysophospholipase L2 (2-acylglycerophosphoethanolamine, n-C16:1) (LPLIPAL2E161), EC 3.1.1.5
   2-Acyl-sn-glycero-3-phosphoethanolamine (n-C16:1) + H2O -> sn-Glycero-3-phosphoethanolamine + H+ + Hexadecenoate (n-C16:1)  (cytosol)
   Genes: SA64_RS24815 or WP_000487685.1
   MetaNetX MNXR94219

193. Lysophospholipase L2 (2-acylglycerophosphoethanolamine, n-C18:0) (LPLIPAL2E180), EC 3.1.1.5
   2-Acyl-sn-glycero-3-phosphoethanolamine (n-C18:0) + H2O -> sn-Glycero-3-phosphoethanolamine + H+ + octadecanoate (n-C18:0)  (cytosol)
   Genes: SA64_RS24815 or WP_000487685.1
   MetaNetX MNXR69371

194. Lysophospholipase L2 (2-acylglycerophosphoethanolamine, n-C18:1) (LPLIPAL2E181), EC 3.1.1.5
   2-Acyl-sn-glycero-3-phosphoethanolamine (n-C18:1) + H2O -> sn-Glycero-3-phosphoethanolamine + H+ + octadecenoate (n-C18:1)  (cytosol)
   Genes: SA64_RS24815 or WP_000487685.1
   MetaNetX MNXR94220

195. Lysophospholipase L2 (2-acylglycerophosphoglycerol, n-C12:0) (LPLIPAL2G120), EC 3.1.1.5
   2-Acyl-sn-glycero-3-phosphoglycerol (n-C12:0) + H2O -> laurate + Glycerophosphoglycerol + H+  (cytosol)
   Genes: WP_000487685.1 or SA64_RS24815
   MetaNetX MNXR94221

196. Lysophospholipase L2 (2-acylglycerophosphoglycerol, n-C14:0) (LPLIPAL2G140), EC 3.1.1.5
   2-Acyl-sn-glycero-3-phosphoglycerol (n-C14:0) + H2O -> Glycerophosphoglycerol + H+ + tetradecanoate (n-C14:0)  (cytosol)
   Genes: WP_000487685.1 or SA64_RS24815
   MetaNetX MNXR94222

197. Lysophospholipase L2 (2-acylglycerophosphoglycerol, n-C14:1) (LPLIPAL2G141), EC 3.1.1.5
   2-Acyl-sn-glycero-3-phosphoglycerol (n-C14:1) + H2O -> Glycerophosphoglycerol + H+ + tetradecenoate (n-C14:1)  (cytosol)
   Genes: WP_000487685.1 or SA64_RS24815
   MetaNetX MNXR94223

198. Lysophospholipase L2 (2-acylglycerophosphoglycerol, n-C16:0) (LPLIPAL2G160), EC 3.1.1.5
   2-Acyl-sn-glycero-3-phosphoglycerol (n-C16:0) + H2O -> Glycerophosphoglycerol + H+ + Hexadecanoate (n-C16:0)  (cytosol)
   Genes: SA64_RS24815 or WP_000487685.1
   MetaNetX MNXR94224

199. Lysophospholipase L2 (2-acylglycerophosphoglycerol, n-C16:1) (LPLIPAL2G161), EC 3.1.1.5
   2-Acyl-sn-glycero-3-phosphoglycerol (n-C16:1) + H2O -> Glycerophosphoglycerol + H+ + Hexadecenoate (n-C16:1)  (cytosol)
   Genes: SA64_RS24815 or WP_000487685.1
   MetaNetX MNXR94225

200. Lysophospholipase L2 (2-acylglycerophosphoglycerol, n-C18:0) (LPLIPAL2G180), EC 3.1.1.5
   2-Acyl-sn-glycero-3-phosphoglycerol (n-C18:0) + H2O -> Glycerophosphoglycerol + H+ + octadecanoate (n-C18:0)  (cytosol)
   Genes: WP_000487685.1 or SA64_RS24815
   MetaNetX MNXR94226

201. Lysophospholipase L2 (2-acylglycerophosphoglycerol, n-C18:1) (LPLIPAL2G181), EC 3.1.1.5
   2-Acyl-sn-glycero-3-phosphoglycerol (n-C18:1) + H2O -> Glycerophosphoglycerol + H+ + octadecenoate (n-C18:1)  (cytosol)
   Genes: WP_000487685.1 or SA64_RS24815
   MetaNetX MNXR94227

202. Serine-phosphoethanolamine ethanolaminephosphohydrolase (SERPEAPH)
   H2O + Serine phosphoethanolamine <-> O-phosphonatoethanaminium(1-) + H+ + L-serine  (cytosol)
   Genes: SA64_RS07120

203. Phosphoethanolamine Cytidyltransferase (PETHCT), EC 2.7.7.14
   CTP + O-phosphonatoethanaminium(1-) + H+ -> CDP-ethanolamine(1-) + Diphosphate  (cytosol)
   Genes: SA64_RS11590
   Rhea 24595; KEGG R02038; MetaNetX MNXR102498

204. Alkyl Acylglycerol Phosphoethanolamine Transferase (AGLPET)
   1-alkyl 2-acylglycerol + CDP-ethanolamine(1-) + H+ -> 1-alkyl 2-acylglycerol 3-phosphoethanolamine + CMP + H2O  (cytosol)
   Genes: SA64_RS12070 or WP_000964138.1

205. S-Adenosyl-L-Methionine:Ethanolamine-Phosphate N-Methyltransferase (r0480), EC 2.1.1.103
   S-Adenosyl-L-methionine + O-phosphonatoethanaminium(1-) <-> N-methylethanolaminium phosphate(1-) + S-Adenosyl-L-homocysteine + H+  (cytosol)
   Genes: WP_000138962.1
   KEGG R02037; MetaNetX MNXR105345

206. CTP:N-methylethanolamine-phosphate cytidylyltransferase (MEAPCT)
   N-methylethanolaminium phosphate(1-) + CTP + H+ <-> CDP-N-methylethanolamine + Diphosphate  (cytosol)
   Genes: WP_000741640.1 or SA64_RS08400